A KEGG organism pathway
Organism: Mycoplasmopsis bovis Hubei-1 (Prokaryotes > Bacteria > Mycoplasmatota > Mycoplasmopsis)
Derived from the reference map by orthology, which does not show that the pathway is active here.

[Reactions]
  2-Hydroxy-6-ketononatrienedioate => 2-Hydroxy-2,4-pentadienoate. 2-Hydroxy-6-ketononatrienedioate + H2O <=> 2-Hydroxy-2,4-pentadienoate + Fumarate (R06789, EC 3.7.1.14). Catalysed by 2-hydroxy-6-oxonona-2,4-dienedioate hydrolase: MMB_0063.
  Succinate + 2-Hydroxy-2,4-pentadienoate => 2-Hydroxy-6-oxonona-2,4-diene-1,9-dioate. 2-Hydroxy-2,4-pentadienoate + Succinate <=> 2-Hydroxy-6-oxonona-2,4-diene-1,9-dioate + H2O (R02603, EC 3.7.1.14). Catalysed by 2-hydroxy-6-oxonona-2,4-dienedioate hydrolase: MMB_0063.
  1-Hydroxymethylnaphthalene => 1-Naphthaldehyde. 1-Hydroxymethylnaphthalene + NAD+ <=> 1-Naphthaldehyde + NADH + H+ (R06917, EC 1.1.1.1). Catalysed by alcohol dehydrogenase, propanol-preferring: adhT1 (MMB_0315), adhT2 (MMB_0330).
  (2-Naphthyl)methanol => 2-Naphthaldehyde. (2-Naphthyl)methanol + NAD+ <=> 2-Naphthaldehyde + NADH + H+ (R06927, EC 1.1.1.1). Catalysed by alcohol dehydrogenase, propanol-preferring: adhT1, adhT2.

The pathway described above: Degradation of aromatic compounds - Mycoplasmopsis bovis Hubei-1
KEGG pathway mbh01220
Class: Pathway map
